Path2Models BMID000000141927: Galactose metabolism
Organism: Leuconostoc mesenteroides subsp. mesenteroides J18
23 reactions and 16 genes.
The model assigns no subsystems; reactions are grouped by the KEGG pathway of their KEGG reaction, so a group may be only a fragment of its pathway. Arrows are two-way because the pipeline did not curate directions.

reaction | equation | compartment | EC | gene rule | PMID
alpha-D-Glucose 1-phosphate 1,6-phosphomutase | alpha-D-glucose 6-phosphate(2-) <=> alpha-D-glucose 1-phosphate(2-) | intracellular | 5.4.2.10, 5.4.2.2, 5.4.2.5, 5.4.2.6, 5.4.2.8 | MI1_02735 | -
UTP:alpha-D-glucose-1-phosphate uridylyltransferase | H(+) + diphosphate(3-) + UDP-D-glucose(2-) <=> H(+) + UTP (3-) + alpha-D-glucose 1-phosphate(2-) | intracellular | 2.7.7.9 | MI1_02700 | -
UDP-glucose:alpha-D-galactose-1-phosphate uridylyltransferase | alpha-D-galactose 1-phosphate(2-) + UDP-D-glucose(2-) <=> alpha-D-glucose 1-phosphate(2-) + UDP-alpha-D-galactose | intracellular | 2.7.7.12 | MI1_04105 | -
UDP-glucose 4-epimerase | UDP-D-glucose(2-) <=> UDP-alpha-D-galactose | intracellular | 5.1.3.2 | MI1_01170 | -
UTP:alpha-D-galactose-1-phosphate uridylyltransferase | H(+) + diphosphate(3-) + UDP-alpha-D-galactose <=> H(+) + UTP (3-) + alpha-D-galactose 1-phosphate(2-) | intracellular | 2.7.7.10 | MI1_04105 | -
ATP:D-galactose 1-phosphotransferase | H(+) + alpha-D-galactose 1-phosphate(2-) + ADP <=> ATP + D-galactopyranose | intracellular | 2.7.1.6 | MI1_04100 or MI1_05750 | -
R03634 | raffinose + D-galactopyranose <=> stachyose + H2O | intracellular | 3.2.1.22 | MI1_04095 | -
Stachyose fructohydrolase | stachyose + H2O <=> beta-D-fructofuranose + manninotriose | intracellular | 3.2.1.26 | MI1_01195 or MI1_RS09875 | -
R05549 | melibiose + D-galactopyranose <=> manninotriose + H2O | intracellular | 3.2.1.22 | MI1_04095 | -
Raffinose fructohydrolase | H2O + raffinose <=> melibiose + beta-D-fructofuranose | intracellular | 3.2.1.26 | MI1_01195 or MI1_RS09875 | -
melibiose galactohydrolase | melibiose + H2O <=> D-glucopyranose + D-galactopyranose | intracellular | 3.2.1.20, 3.2.1.22 | MI1_04095 | -
Raffinose galactohydrolase | H2O + raffinose <=> sucrose + D-galactopyranose | intracellular | 3.2.1.22 | MI1_04095 | -
Galactosylglycerol galactohydrolase | H2O + 3-beta-D-galactosyl-sn-glycerol <=> alditol + D-galactopyranose | intracellular | 3.2.1.22 | MI1_04095 | -
Epimelibiose galactohydrolase | H2O + Epimelibiose <=> D-mannopyranose + D-galactopyranose | intracellular | 3.2.1.22 | MI1_04095 | -
Melibiitol galactohydrolase | H2O + 1-O-β-D-glucopyranosyl-D-mannitol <=> D-glucitol + D-galactopyranose | intracellular | 3.2.1.22 | MI1_04095 | -
3-O-alpha-D-Galactosyl-1D-myo-inositol galactohydrolase | H2O + alpha-D-galactosyl-(1->3)-1D-myo-inositol <=> myo-inositol + D-galactopyranose | intracellular | 3.2.1.22 | MI1_04095 | -
Lactose galactohydrolase | H2O + lactose <=> D-galactopyranose + alpha-D-glucose | intracellular | 3.2.1.108, 3.2.1.23 | MI1_05765 | -
ATP:alpha-D-glucose 6-phosphotransferase | H(+) + alpha-D-glucose 6-phosphate(2-) + ADP <=> ATP + alpha-D-glucose | intracellular | 2.7.1.1, 2.7.1.2 | MI1_03070 | -
alpha-D-Glucose 6-phosphate phosphohydrolase | H2O + alpha-D-glucose 6-phosphate(2-) <=> phosphate + alpha-D-glucose | intracellular | 3.1.3.9 | MI1_03070 | -
Galactan galactohydrolase | H2O + galactan <=> galactan + D-galactopyranose | intracellular | 3.2.1.23 | MI1_03915 or MI1_05765 | -
sucrose glucohydrolase | sucrose + H2O <=> beta-D-fructofuranose + D-glucopyranose | intracellular | 3.2.1.10, 3.2.1.20, 3.2.1.26, 3.2.1.48 | MI1_03825 or MI1_04175 or MI1_04240 | -
Protein-N(pai)-phosphohistidine:N-Acetyl-D-galactosamine N(pai)-phosphotransferase | 2 H(+) + Protein histidine + N-acetyl-D-galactosamine 6-phosphate <=> N-acetyl-D-galactosamine + Protein N(pi)-phospho-L-histidine | intracellular | 2.7.1.69 | MI1_05555 | -
Protein-N(pai)-phosphohistidine:D-Galactosamine N(pai)-phosphotransferase | 2 H(+) + D-galactosamine 6-phosphate + Protein histidine <=> Protein N(pi)-phospho-L-histidine + D-Chondrosamine | intracellular | 2.7.1.69 | MI1_05555 | -